# Penicillin and cephalosporin biosynthesis - Anabaena sp. 90
KEGG pathway anb00311
Organism: Anabaena sp. 90 (Prokaryotes > Bacteria > Cyanobacteriota > Anabaena)
Projected from a reference pathway through KEGG orthologs, so not all of it need apply to this organism.
Only part of this genome's gene assignments is listed here.
Class: Metabolism > Biosynthesis of other secondary metabolites

Penicillins (Penams) and cephalosporins (cephems) are beta-lactam antibiotics containing 6-aminopenicillanate (6-APA) and 7-aminocephalosporanate (7-ACA) nuclei, respectively. 6-APA and 7-ACA are key intermediates for a variety of semisynthetic penicillin and cephalosporin derivatives. Penicillins are produced only by fungi, while cephalosporins (including cephamycins) are produced by fungi and bacteria. Both antibiotics are synthesized from L-2-aminoadipate, L-cysteine and L-valine through a common pathway. It starts with the condensation of these three amino acids by the non-ribosomal peptide synthetase to form the tripeptide delta-(L-2-aminoadipyl)-L-cysteinyl-D-valine (ACV). The linear ACV tripeptide is then converted to bicyclic isopenicillin N by isopenicillin N synthase, in which the beta-lactam ring is formed. Isopenicillin N is the branch point of penicillin and cephalosporin pathways.

Reactions
- Penicillin => Penicilloic acid. Penicillin + H2O <=> Penicilloic acid (R06363, EC 3.5.2.6). Catalysed by beta-lactamase class A: ANA_C12575, ANA_C12826.
